Taurine and hypotaurine metabolism - Thermosipho sp. 1063
KEGG pathway thp00430
Organism: Thermosipho sp. 1063 (Prokaryotes > Bacteria > Thermotogota > Thermosipho)
Projected from a reference pathway through KEGG orthologs, so not all of it need apply to this organism.
Class: Metabolism > Metabolism of other amino acids

Phosphate acetyltransferase-acetate kinase pathway, acetyl-CoA => acetate (module M00579, complete in this genome)
Step 1: Acetyl-CoA <=> Acetyl phosphate. Acetyl-CoA + Orthophosphate <=> CoA + Acetyl phosphate (R00230, EC 2.3.1.8). Catalysed by putative phosphotransacetylase: BG95_04445.
Step 2: Acetyl phosphate <=> Acetate. ATP + Acetate <=> ADP + Acetyl phosphate (R00315, EC 2.7.2.1). Catalysed by acetate kinase: BG95_07120.

Modules complete in this genome
* Phosphate acetyltransferase-acetate kinase pathway, acetyl-CoA => acetate (M00579)
